# Cardiolipin Biosynthesis CL(11:0/i-13:0/16:0/20:0) (SMP0187192)

Organism: Homo sapiens
Category: Metabolite Pathway / Metabolic

## Description
Cardiolipin (CL) is an important component of the inner mitochondrial membrane where it constitutes about 20% of the total lipid composition. It is essential for the optimal function of numerous enzymes that are involved in mitochondrial energy metabolism (Wikipedia). Cardiolipin biosynthesis occurs mainly in the mitochondria, but there also exists an alternative synthesis route for CDP-diacylglycerol that takes place in the endoplasmic reticulum. This second route may supplement this pathway. All membrane-localized enzymes are coloured dark green in the image. First, dihydroxyacetone phosphate (or glycerone phosphate) from glycolysis is used by the cytosolic enzyme glycerol-3-phosphate dehydrogenase [NAD(+)] to synthesize sn-glycerol 3-phosphate. Second, the mitochondrial outer membrane enzyme glycerol-3-phosphate acyltransferase esterifies an acyl-group to the sn-1 position of sn-glycerol 3-phosphate to form 1-acyl-sn-glycerol 3-phosphate (lysophosphatidic acid or LPA). Third, the enzyme 1-acyl-sn-glycerol-3-phosphate acyltransferase converts LPA into phosphatidic acid (PA or 1,2-diacyl-sn-glycerol 3-phosphate) by esterifying an acyl-group to the sn-2 position of the glycerol backbone. PA is then transferred to the inner mitochondrial membrane to continue cardiolipin synthesis. Fourth, magnesium-dependent phosphatidate cytidylyltransferase catalyzes the conversion of PA into CDP-diacylglycerol. Fifth, CDP-diacylglycerol--glycerol-3-phosphate 3-phosphatidyltransferase synthesizes phosphatidylglycerophosphate (PGP). Sixth, phosphatidylglycerophosphatase and protein-tyrosine phosphatase dephosphorylates PGP to form phosphatidylglycerol (PG). Last, cardiolipin synthase catalyzes the synthesis of cardiolipin by transferring a phosphatidyl group from a second CDP-diacylglycerol to PG. It requires a divalent metal cation cofactor.

## Proteins
Glycerol-3-phosphate dehydrogenase [NAD(+)], cytoplasmic (GPD1, P21695); 1-Acyl-sn-glycerol-3-phosphate acyltransferase epsilon (AGPAT5, Q9NUQ2); Phosphatidate cytidylyltransferase 2 (CDS2, O95674); CDP-diacylglycerol--glycerol-3-phosphate 3-phosphatidyltransferase, mitochondrial (PGS1, Q32NB8); Phosphatidylglycerophosphatase and protein-tyrosine phosphatase 1 (PTPMT1, Q8WUK0); Cardiolipin synthase (CRLS1, Q9UJA2); Glycerol-3-phosphate acyltransferase

## Genes in the diagram
GPAM

## Metabolites
CDP-DG(16:0/20:0); Coenzyme A; Cytidine monophosphate; Cytidine triphosphate; Dihydroxyacetone phosphate; Glycerol 3-phosphate; Hydrogen Ion; Isotridecanoyl-CoA; NAD; NADH; PG(16:0/16:0); Phosphate; Pyrophosphate; Undecanoyl-CoA; Water

## Reactions among these elements
1. Dihydroxyacetone phosphate + NADH => Glycerol 3-phosphate + NAD; catalyst: Glycerol-3-phosphate dehydrogenase [NAD(+)], cytoplasmic (GPD1)

## References
PMID 16678169, PMID 21173190, PMID 22409430, PMID 18238778, PMID 16460752, PMID 24549054, PMID 7772607, PMID 14702039, PMID 17974005